AGORA2 Campylobacter jejuni subsp jejuni NW: Nucleotide sugar metabolism
Organism: Campylobacter jejuni subsp jejuni NW
6 reactions and 6 genes.

1. GTP:alpha-D-glucose-1-phosphate guanylyltransferase (AGPGT)
   D-Glucose 1-phosphate + GTP + H+ → GDP-glucose + Diphosphate  (cytosol)
   Genes: WP_002867961.1 or KW1_RS00385

2. CDP-3,6-dideoxy-D-glucose 2-epimerase (DDOGE)
   CDP-3,6-dideoxy-D-glucose ⇌ CDP-3,6-dideoxy-D-mannose  (cytosol)
   Genes: WP_002867656.1 or KW1_RS03360

3. ADP:glucose-1-phosphate adenylyltransferase (G1PAT)
   ADP + D-Glucose 1-phosphate + H+ ⇌ ADP alpha-D-glucoside(2-) + phosphate  (cytosol)
   Genes: WP_002867570.1

4. Glucose-1-Phosphate Thymidylyltransferase (G1PTT), EC 2.7.7.24
   dTTP + D-Glucose 1-phosphate + H+ → dTDP-glucose(2-) + Diphosphate  (cytosol)

5. DTDPglucose 4, 6-Dehydratase (TDPGDH), EC 4.2.1.46
   dTDP-glucose(2-) → dTDP-4-dehydro-6-deoxy-alpha-D-glucose(2-) + H2O  (cytosol)

6. UDP-4-amino-4-deoxy-L-arabinose--oxoglutarate aminotransferase (OGLUAT)
   L-glutamate + UDP-4-ketopentose ⇌ 2-Oxoglutarate + UDP-4-amino-4-deoxy-L-arabinose  (cytosol)
   Genes: WP_002867330.1